bin_64_operams (gzampieri/coco_paper): Pentose phosphate pathway
Organism: an organism or community that the file does not name
7 reactions and 7 genes.
The model file names no subsystems; reactions are grouped by the subsystem or pathway that their identifiers have in BiGG, VMH, KEGG or MetaCyc, so a group may be only a fragment of its pathway.

reaction | equation | compartment | EC | gene rule | PMID
EDA: 2-dehydro-3-deoxy-phosphogluconate aldolase | 2-Dehydro-3-deoxy-D-gluconate 6-phosphate => Glyceraldehyde 3-phosphate + Pyruvate | cytosol | 4.1.2.55 | bin_64_operams__23_10 | -
TALA: Transaldolase | Glyceraldehyde 3-phosphate + Sedoheptulose 7-phosphate <=> D-Erythrose 4-phosphate + D-Fructose 6-phosphate | cytosol | 2.2.1.2 | bin_64_operams__24_21 | -
FBA3: Sedoheptulose 1,7-bisphosphate D-glyceraldehyde-3-phosphate-lyase | Sedoheptulose 1,7-bisphosphate <=> Dihydroxyacetone phosphate + D-Erythrose 4-phosphate | cytosol | 4.1.2.13 | - | -
TKT2: Transketolase | D-Erythrose 4-phosphate + D-Xylulose 5-phosphate <=> D-Fructose 6-phosphate + Glyceraldehyde 3-phosphate | cytosol | 2.2.1.1 | bin_64_operams__15_4 or bin_64_operams__22_20 or (bin_64_operams__22_20 and bin_64_operams__22_21) | -
TKT1: Transketolase | Alpha-D-Ribose 5-phosphate + D-Xylulose 5-phosphate <=> Glyceraldehyde 3-phosphate + Sedoheptulose 7-phosphate | cytosol | 2.2.1.1 | bin_64_operams__15_4 or bin_64_operams__22_20 or (bin_64_operams__22_20 and bin_64_operams__22_21) | -
PFK_3: Phosphofructokinase (s7p) | ATP + Sedoheptulose 7-phosphate => ADP + H+ + Sedoheptulose 1,7-bisphosphate | cytosol | 2.7.1.11 | bin_64_operams__40_11 | -
RPE: Ribulose 5-phosphate 3-epimerase | D-Ribulose 5-phosphate <=> D-Xylulose 5-phosphate | cytosol | 5.1.3.1 | bin_64_operams__3_61 | -

Genes: bin_64_operams__23_10, bin_64_operams__40_11, bin_64_operams__3_61, bin_64_operams__24_21, bin_64_operams__15_4, bin_64_operams__22_20, bin_64_operams__22_21